Sulfur metabolism in Campylobacter jejuni subsp jejuni 2008 831
Subsystem of AGORA2 Campylobacter jejuni subsp jejuni 2008 831, a genome-scale metabolic model of Campylobacter jejuni subsp jejuni 2008 831, version 2.01. It holds 6 reactions and 10 genes.

- S-Alkyl-L-cysteine S-oxide <-> 2-aminoacrylic acid + Alkyl sulfenate in the cytosol. S-Alkyl-L-cysteine S-oxide alkyl-sulfenate-lyase, encoded by CJE161_RS08115 or WP_032594757.1 or WP_002858365.1 or CJE161_RS0108370.
- 2 Aryl thiol + Hydroperoxide <-> H2O + alcohol + Oxidized thiol-containing reductant (R-S-S-R) in the cytosol. thiol-containing-reductant:hydroperoxide oxidoreductase, encoded by WP_002904963.1.
- Acetoacetate + Coenzyme M + NADP+ <-> CO2 + NADPH + 2-(2-Oxopropylthio)ethanesulfonate in the cytosol. 2-mercaptoethanesulfonate,acetoacetate:NADP+ oxidoreductase, encoded by WP_002851648.1.
- alpha-D-Glucosyl-1,6-alpha-D-glucosyl-1,6-alpha-D-glucosyl-1,3-1-O- alkyl-2-O-acylglycerol + Phosphoadenosine phosphosulfate <-> 6-Sulfo-alpha-D-glucosyl-1,6-alpha-D-glucosyl-1,6-alpha-D-glucosyl- 1,3-1-O-alkyl-2-O-acylglycerol + H+ + adenosine 3,5-bismonophosphate(4-) in the cytosol. 3-Phosphoadenylylsulfate:triglucosyl-1-O-alkyl-2-O-acylglycerol 6-sulfotransferase, encoded by WP_021357914.1.
- H+ + NADPH + Oxidized thioredoxin <-> NADP+ + Reduced thioredoxin in the cytosol. Thioredoxin reductase (EC 1.8.1.9), encoded by CJE161_RS04325 or CJE161_RS03595.
- 2 Reduced glutathione + thiosulfate(2-) <-> Oxidized glutathione + Hydrogen sulfide + Sulfite in the cytosol. Thiosulfate thiol sulfurtransferase, encoded by CJE161_RS01845.

Genes: CJE161_RS08115, WP_032594757.1, WP_002858365.1, CJE161_RS0108370, WP_002904963.1, WP_002851648.1, WP_021357914.1, CJE161_RS04325, CJE161_RS03595, CJE161_RS01845